Drug metabolism - cytochrome P450 in an organism or community that the file does not name
Subsystem of SR_LR (itsamit/BovineGut), a genome-scale metabolic model of an organism or community that the file does not name. It holds 6 reactions and 4 genes.
The model file names no subsystems; reactions are grouped by the subsystem or pathway that their identifiers have in BiGG, VMH, KEGG or MetaCyc, so a group may be only a fragment of its pathway.

- 4-Hydroxy-5-phenyltetrahydro-1,3-oxazin-2-one + NAD <-> 5-Phenyl-1,3-oxazinane-2,4-dione + NADH + H+ in the c0sr. 4-hydroxy-5-phenyltetrahydro-1,3-oxazin-2-one:NAD+ oxidoreductase (EC 1.1.1.1), encoded by fig|6666666.1104745.peg.243.
- Aldophosphamide + NADH + H+ <-> Alcophosphamide + NAD in the c0sr. alcophosphamide:NAD+ oxidoreductase (EC 1.1.1.1), encoded by fig|6666666.1104745.peg.243.
- 2-Phenyl-1,3-propanediol monocarbamate + NAD <-> 3-Carbamoyl-2-phenylpropionaldehyde + NADH + H+ in the c0sr. 2-phenyl-1,3-propanediol monocarbamate:NAD+ oxidoreductase (EC 1.1.1.1), encoded by fig|6666666.1104745.peg.243.
- 4-Hydroxy-5-phenyltetrahydro-1,3-oxazin-2-one + NAD <-> 5-Phenyl-1,3-oxazinane-2,4-dione + NADH + H+ in the c0lr. 4-hydroxy-5-phenyltetrahydro-1,3-oxazin-2-one:NAD+ oxidoreductase (EC 1.1.1.1), encoded by fig|6666666.1104740.peg.1532 or fig|6666666.1104740.peg.1872 or fig|6666666.1104740.peg.721.
- Aldophosphamide + NADH + H+ <-> Alcophosphamide + NAD in the c0lr. alcophosphamide:NAD+ oxidoreductase (EC 1.1.1.1), encoded by fig|6666666.1104740.peg.721 or fig|6666666.1104740.peg.1872 or fig|6666666.1104740.peg.1532.
- 2-Phenyl-1,3-propanediol monocarbamate + NAD <-> 3-Carbamoyl-2-phenylpropionaldehyde + NADH + H+ in the c0lr. 2-phenyl-1,3-propanediol monocarbamate:NAD+ oxidoreductase (EC 1.1.1.1), encoded by fig|6666666.1104740.peg.1532 or fig|6666666.1104740.peg.1872 or fig|6666666.1104740.peg.721.

Genes: fig|6666666.1104745.peg.243, fig|6666666.1104740.peg.1532, fig|6666666.1104740.peg.1872, fig|6666666.1104740.peg.721